Burkholderia.gladioli_21_model (LanCong07/maize): Amino Acid Metabolism
Organism: Burkholderia gladioli
5 reactions and 1 gene.
The model file names no subsystems; reactions are grouped by the subsystem or pathway that their identifiers have in BiGG, VMH, KEGG or MetaCyc, so a group may be only a fragment of its pathway.

1. Acetolactate synthase (ACLS_b), EC 2.2.1.6
   (S)-2-Acetolactate + Thiamine diphosphate ⇌ Hydroxy ethyl Thiamin diphosphate + Pyruvate  (cytosol)

2. Aminopeptidase (AMPEP16)
   H2O + Lysine-glutamine-glycine tripeptide → L-Glutamate + Glycine + L-Lysine  (cytosol)

3. Aminopeptidase (AMPEP18)
   H2O + Serine-glutamine-glycine tripeptide → L-Glutamate + Glycine + L-Serine  (cytosol)

4. 5-methyltetrahydropteroyltriglutamate methyltransferase (MHPGLUT2)
   S-Adenosyl-L-homocysteine + H+ + 5 Methyltetrahydropteroyltri L glutamate C25H36N8O12 ⇌ S-Adenosyl-L-methionine + Tetrahydropteroyltri L glutamate C24H34N8O12  (cytosol)

5. PUTA3, EC 1.2.1.88, 1.5.1.12
   L-Glutamate 5-semialdehyde + H2O + NAD+ → L-Glutamate + 2 H+ + NADH  (cytosol)
   Genes: bin4_fa_44
   Rhea 30235, 30236; KEGG R00245; MetaNetX MNXR103352